# Arginine and proline metabolism - Helicobacter cetorum MIT 99-5656
KEGG pathway hcm00330
Organism: Helicobacter cetorum MIT 99-5656 (Prokaryotes > Bacteria > Campylobacterota > Helicobacter)
Derived from the reference map by orthology, which does not show that the pathway is active here.
Class: Metabolism > Amino acid metabolism

[Proline degradation, proline => glutamate (module M00970, complete in this genome)]
(1) L-Proline => (S)-1-Pyrroline-5-carboxylate. L-Proline + Quinone <=> (S)-1-Pyrroline-5-carboxylate + Hydroquinone (R01253, EC 1.5.5.2). Catalysed by RHH-type transcriptional regulator, proline utilization regulon repressor / proline dehydrogenase / delta 1-pyrroline-5-carboxylate dehydrogenase: HCD_03630.
(2) (S)-1-Pyrroline-5-carboxylate <=> L-Glutamate 5-semialdehyde. L-Glutamate 5-semialdehyde <=> (S)-1-Pyrroline-5-carboxylate + H2O (R03314). Non-enzymatic.
(3) L-Glutamate 5-semialdehyde => L-Glutamate. L-Glutamate 5-semialdehyde + NADP+ + H2O <=> L-Glutamate + NADPH + H+ (R13148, EC 1.2.1.88). Catalysed by RHH-type transcriptional regulator, proline utilization regulon repressor / proline dehydrogenase / delta 1-pyrroline-5-carboxylate dehydrogenase: HCD_03630.

[Polyamine biosynthesis, arginine => agmatine => putrescine => spermidine (module M00133, partly present)]
(1) L-Arginine => Agmatine. L-Arginine <=> Agmatine + CO2 (R00566, EC 4.1.1.19). Catalysed by arginine decarboxylase: HCD_07220.
(2) Agmatine => Putrescine. Reaction R01157. No gene is listed for this step.
(3) New starting compound: S-Adenosyl-L-methionine => S-Adenosylmethioninamine. Reaction R00178. No gene is listed for this step.
(4) S-Adenosylmethioninamine + Putrescine => Spermidine. S-Adenosylmethioninamine + Putrescine <=> 5'-Methylthioadenosine + Spermidine (R01920, EC 2.5.1.16). Catalysed by spermidine synthase: speE (HCD_01615).

[Further reactions]
  (S)-1-Pyrroline-5-carboxylate <=> L-Proline. L-Proline + NADP+ <=> (S)-1-Pyrroline-5-carboxylate + NADPH + H+ (R01251, EC 1.5.1.2). Catalysed by pyrroline-5-carboxylate reductase: HCD_07830.
  (S)-1-Pyrroline-5-carboxylate <=> L-Proline. L-Proline + NAD+ <=> (S)-1-Pyrroline-5-carboxylate + NADH + H+ (R01248, EC 1.5.1.2). Catalysed by pyrroline-5-carboxylate reductase: HCD_07830.
  L-Arginine => L-Ornithine. L-Arginine + H2O <=> L-Ornithine + Urea (R00551, EC 3.5.3.1). Catalysed by arginase: HCD_04765.
  Agmatine => N-Carbamoylputrescine. Agmatine + H2O <=> N-Carbamoylputrescine + Ammonia (R01416, EC 3.5.3.12). Catalysed by agmatine deiminase: HCD_08565.
  N-Carbamoylputrescine => Putrescine. N-Carbamoylputrescine + H2O <=> Putrescine + CO2 + Ammonia (R01152, EC 3.5.1.53). Catalysed by N-carbamoylputrescine amidase: HCD_06880.
  Carboxyspermidine => Spermidine. Carboxyspermidine <=> Spermidine + CO2 (R09081, EC 4.1.1.96). Catalysed by carboxynorspermidine decarboxylase: HCD_00165.
  Agmatine => N1-[(S)-3-amino-3-carboxypropyl]agmatine. N1-[(S)-3-amino-3-carboxypropyl]agmatine + NADP+ + H2O <=> Agmatine + L-Aspartate 4-semialdehyde + NADPH + H+ (R13291, EC 1.5.1.55). Catalysed by carboxyaminopropylagmatine dehydrogenase: HCD_04495.
  N1-[(S)-3-amino-3-carboxypropyl]agmatine => N1-(3-Aminopropyl)agmatine. N1-[(S)-3-amino-3-carboxypropyl]agmatine <=> N1-(3-Aminopropyl)agmatine + CO2 (R13284, EC 4.1.1.127). Catalysed by carboxyaminopropylagmatine decarboxylase: HCD_00165.
  L-Glutamate 5-semialdehyde => L-Glutamate. L-Glutamate 5-semialdehyde + NAD+ + H2O <=> L-Glutamate + NADH + H+ (R00245, EC 1.2.1.88). Catalysed by RHH-type transcriptional regulator, proline utilization regulon repressor / proline dehydrogenase / delta 1-pyrroline-5-carboxylate dehydrogenase: HCD_03630.
  (S)-1-Pyrroline-5-carboxylate => L-Glutamate. (S)-1-Pyrroline-5-carboxylate + NAD+ + 2 H2O <=> L-Glutamate + NADH + H+ (R00707, EC 1.2.1.88). Catalysed by RHH-type transcriptional regulator, proline utilization regulon repressor / proline dehydrogenase / delta 1-pyrroline-5-carboxylate dehydrogenase: HCD_03630.
  L-1-Pyrroline-3-hydroxy-5-carboxylate => Hydroxyproline. Hydroxyproline + NAD+ <=> L-1-Pyrroline-3-hydroxy-5-carboxylate + NADH + H+ (R03291, EC 1.5.1.2). Catalysed by pyrroline-5-carboxylate reductase: HCD_07830.
  L-1-Pyrroline-3-hydroxy-5-carboxylate => Hydroxyproline. Hydroxyproline + NADP+ <=> L-1-Pyrroline-3-hydroxy-5-carboxylate + NADPH + H+ (R03293, EC 1.5.1.2). Catalysed by pyrroline-5-carboxylate reductase: HCD_07830.
  L-4-Hydroxyglutamate semialdehyde => L-erythro-4-Hydroxyglutamate. L-erythro-4-Hydroxyglutamate + NADH + H+ <=> L-4-Hydroxyglutamate semialdehyde + NAD+ + H2O (R05051, EC 1.2.1.88). Catalysed by RHH-type transcriptional regulator, proline utilization regulon repressor / proline dehydrogenase / delta 1-pyrroline-5-carboxylate dehydrogenase: HCD_03630.
  L-erythro-4-Hydroxyglutamate => (4R)-4-Hydroxy-2-oxoglutarate. L-erythro-4-Hydroxyglutamate + 2-Oxoglutarate <=> (4R)-4-Hydroxy-2-oxoglutarate + L-Glutamate (R05052, EC 2.6.1.1). Catalysed by aspartate aminotransferase: HCD_05245.
  L-1-Pyrroline-3-hydroxy-5-carboxylate => L-erythro-4-Hydroxyglutamate. L-1-Pyrroline-3-hydroxy-5-carboxylate + NAD+ + 2 H2O <=> L-erythro-4-Hydroxyglutamate + NADH + H+ (R04444, EC 1.2.1.88). Catalysed by RHH-type transcriptional regulator, proline utilization regulon repressor / proline dehydrogenase / delta 1-pyrroline-5-carboxylate dehydrogenase: HCD_03630.
  L-1-Pyrroline-3-hydroxy-5-carboxylate => L-erythro-4-Hydroxyglutamate. L-1-Pyrroline-3-hydroxy-5-carboxylate + NADP+ + 2 H2O <=> L-erythro-4-Hydroxyglutamate + NADPH + H+ (R04445, EC 1.2.1.88). Catalysed by RHH-type transcriptional regulator, proline utilization regulon repressor / proline dehydrogenase / delta 1-pyrroline-5-carboxylate dehydrogenase: HCD_03630.
  Carboxynorspermidine => Norspermidine. Carboxynorspermidine <=> Norspermidine + CO2 (R09082, EC 4.1.1.96). Catalysed by carboxynorspermidine decarboxylase: HCD_00165.

[Compounds on the reference map, across all species]
Peptide; S-Adenosyl-L-methionine; Pyruvate; L-Glutamate; Glyoxylate; L-Arginine; L-Ornithine; Urea; Putrescine; L-Proline; Agmatine; Sarcosine; p-Coumaroyl-CoA; Creatine; Spermidine; 4-Aminobutanoate; Feruloyl-CoA; 5-Aminopentanoate; N-Carbamoylputrescine; L-Aspartate 4-semialdehyde; Nitric oxide; 4-Aminobutyraldehyde; Guanidinoacetate; Spermine; D-Proline; Creatinine; Homocarnosine; 1,3-Diaminopropane; 4-Guanidinobutanoate; N-Carbamoylsarcosine; 5-Amino-2-oxopentanoic acid; S-Adenosylmethioninamine; Hydroxyproline; L-Glutamate 5-semialdehyde; N-Acetyl-L-glutamate 5-semialdehyde; Nopaline; Phosphocreatine; N-Methylhydantoin; 4-Guanidinobutanal; N-Acetylputrescine; 4-Acetamidobutanoate; 4-Guanidinobutanamide; Phosphoguanidinoacetate; L-Glutamyl 5-phosphate; N2-Succinyl-L-arginine; Norspermidine; N2-Succinyl-L-ornithine; 1-Pyrroline-2-carboxylate; 5-Guanidino-2-oxopentanoate; (S)-1-Pyrroline-5-carboxylate; Octopine; L-1-Pyrroline-3-hydroxy-5-carboxylate; trans-3-Hydroxy-L-proline; N-Succinyl-L-glutamate; N-Succinyl-L-glutamate 5-semialdehyde; N(omega)-Hydroxyarginine; N4-Acetylaminobutanal; L-4-Hydroxyglutamate semialdehyde; L-Arginine phosphate; (4R)-4-Hydroxy-2-oxoglutarate; L-erythro-4-Hydroxyglutamate; Feruloylputrescine; gamma-L-Glutamylputrescine; gamma-Glutamyl-gamma-aminobutyraldehyde; 4-(L-gamma-Glutamylamino)butanoate; Carboxyspermidine; Carboxynorspermidine; p-Coumaroylputrescine; cis-3-Hydroxy-L-proline; N1-(3-Aminopropyl)agmatine; N1-[(S)-3-amino-3-carboxypropyl]agmatine

[Modules complete in this genome]
  Proline degradation, proline => glutamate (M00970)

[Related pathways]
  Citrate cycle (TCA cycle); Arginine biosynthesis; Alanine, aspartate and glutamate metabolism; Glycine, serine and threonine metabolism; Cysteine and methionine metabolism; beta-Alanine metabolism; D-Amino acid metabolism; Glutathione metabolism; Glyoxylate and dicarboxylate metabolism; Butanoate metabolism; Pantothenate and CoA biosynthesis
